. (ModelSEED/MicrobiomeNotebooks): Valine, leucine and isoleucine biosynthesis
Organism: Dorea formicigenerans ATCC 27755
13 reactions and 12 genes.
The model file names no subsystems; reactions are grouped by the subsystem or pathway that their identifiers have in BiGG, VMH, KEGG or MetaCyc, so a group may be only a fragment of its pathway.

1. (R)-2,3-Dihydroxy-3-methylpentanoate:NADP+ oxidoreductase (isomerizing), EC 1.1.1.86
   NADP + 2,3-Dihydroxy-3-methylvalerate ⇌ NADPH + H+ + (R)-3-Hydroxy-3-methyl-2-oxopentanoate  (cytosol)
   Genes: PEIHBN_08680 or PEIHBN_08680 or PEIHBN_08680

2. (S)-2-Aceto-2-hydroxybutanoate:NADP+ oxidoreductase (isomerizing), EC 1.1.1.86, 5.4.99.3
   2-Aceto-2-hydroxybutanoate ⇌ (R)-3-Hydroxy-3-methyl-2-oxopentanoate  (cytosol)
   Genes: PEIHBN_08680 or PEIHBN_08680 or PEIHBN_08680

3. 3-Isopropylmalate hydro-lyase, EC 4.2.1.33
   3-Isopropylmalate ⇌ H2O + 2-Isopropylmaleate  (cytosol)
   Genes: PEIHBN_10680 and PEIHBN_10675

4. 2-Isopropylmalate hydro-lyase, EC 4.2.1.33
   2-Isopropylmalate ⇌ H2O + 2-Isopropylmaleate  (cytosol)
   Genes: PEIHBN_10675 or PEIHBN_10680

5. 3-Isopropylmalate:NAD+ oxidoreductase, EC 1.1.1.85
   NAD + 3-Isopropylmalate ⇌ NADH + H+ + 2-isopropyl-3-oxosuccinate  (cytosol)
   Genes: PEIHBN_08860 or PEIHBN_10705

6. 2-Oxo-4-methyl-3-carboxypentanoate decarboxylation
   H+ + 2-isopropyl-3-oxosuccinate → CO2 + 4MOP  (cytosol)

7. (R)-2,3-Dihydroxy-3-methylpentanoate hydro-lyase, EC 4.2.1.9
   2,3-Dihydroxy-3-methylvalerate → H2O + 3MOP  (cytosol)
   Genes: PEIHBN_08855

8. (2R,3S)-3-methylmalate:NAD+ oxidoreductase, EC 1.1.1.85
   NADH + CO2 + 2-Oxobutyrate ⇌ NAD + D-erythro-3-Methylmalate  (cytosol)
   Genes: PEIHBN_08860 or PEIHBN_10705

9. (R)-2,3-Dihydroxy-3-methylbutanoate:NADP+ oxidoreductase (isomerizing), EC 1.1.1.86
   NADP + 2,3-Dihydroxy-isovalerate ⇌ NADPH + H+ + 2-Oxo-3-hydroxyisovalerate  (cytosol)
   Genes: PEIHBN_08680 or PEIHBN_08680 or PEIHBN_08680

10. pyruvate:2-oxobutanoate acetaldehydetransferase (decarboxylating), EC 2.2.1.6
   Pyruvate + H+ + 2-Oxobutyrate → CO2 + 2-Aceto-2-hydroxybutanoate  (cytosol)
   Genes: (PEIHBN_06335 or PEIHBN_08685) and (PEIHBN_06330 or PEIHBN_08850)

11. pyruvate:pyruvate acetaldehydetransferase (decarboxylating), EC 2.2.1.6, 4.1.3.18
   2 Pyruvate + H+ → CO2 + (2S)-2-hydroxy-2-methyl-3-oxobutanoate  (cytosol)
   Genes: (PEIHBN_06335 or PEIHBN_08685) and (PEIHBN_06330 or PEIHBN_08850)

12. (R)-2,3-Dihydroxy-3-methylbutanoate hydro-lyase, EC 4.2.1.9
   (2R)-2,3-dihydroxy-3-methylbutanoate → H2O + 3-Methyl-2-oxobutanoate  (cytosol)
   Genes: PEIHBN_08855

13. acetyl-CoA:3-methyl-2-oxobutanoate C-acetyltransferase (thioester-hydrolysing, carboxymethyl-forming), EC 2.3.3.13, 4.1.3.12
   H2O + Acetyl-CoA + 3-Methyl-2-oxobutanoate → CoA + H+ + 2-Isopropylmalate  (cytosol)
   Genes: PEIHBN_07170 or PEIHBN_12490

Genes: PEIHBN_07170, PEIHBN_12490, PEIHBN_08680, PEIHBN_10680, PEIHBN_10675, PEIHBN_08860, PEIHBN_10705, PEIHBN_08855, PEIHBN_06335, PEIHBN_08685, PEIHBN_06330, PEIHBN_08850